Path2Models BMID000000142091: Aminoacyl-tRNA biosynthesis
Organism: Natronobacterium gregoryi (strain ATCC 43098 / CCM 3738 / NCIMB 2189 / SP2)
21 reactions and 28 genes.
The model assigns no subsystems; reactions are grouped by the KEGG pathway of their KEGG reaction, so a group may be only a fragment of its pathway. Arrows are two-way because the pipeline did not curate directions.

reaction | equation | compartment | EC | gene rule | PMID
L-Cysteine:tRNA(Cys) ligase (AMP-forming) | H(+) + ATP + L-cysteine zwitterion + tRNA(Cys) <=> diphosphate(3-) + AMP + L-cysteinyl-tRNA(Cys) | intracellular | 6.1.1.16 | cysS | -
L-glutamate:tRNA(Glu) ligase (AMP-forming) | ATP + L-glutamate + tRNA(Glu) <=> diphosphate(3-) + AMP + L-glutamyl-tRNA(Glu) | intracellular | 6.1.1.17, 6.1.1.24 | NATGR_RS12525 | -
Glu-tRNA(Gln):L-glutamine amido-ligase(ADP-forming) | H2O + ATP + L-glutamine zwitterion + L-glutamyl-tRNA(Glu) <=> 2 H(+) + ADP + L-glutamate + Gln-tRNA(Gln) + phosphate | intracellular | 6.3.5.7 | gatA or gatC or gatD or gatB or gatE | -
Asp-tRNA(Asn):L-glutamine amido-ligase (ADP-forming) | H2O + ATP + L-glutamine zwitterion + L-aspartyl-tRNA(Asn) <=> 2 H(+) + ADP + L-glutamate + Asn-tRNA(Asn) + phosphate | intracellular | 6.3.5.6 | gatA or gatC or gatB | -
L-Isoleucine:tRNA(Ile) ligase (AMP-forming) | H(+) + diphosphate(3-) + AMP + L-isoleucyl-tRNA(Ile) <=> L-isoleucine zwitterion + ATP + tRNA(Ile) | intracellular | 6.1.1.5 | ileS | -
L-Histidine:tRNA(His) ligase (AMP-forming) | H(+) + diphosphate(3-) + AMP + L-histidyl-tRNA(His) <=> L-histidine zwitterion + ATP + tRNA(His) | intracellular | 6.1.1.21 | hisS | -
L-Phenylalanine:tRNA(Ala) ligase (AMP-forming) | H(+) + diphosphate(3-) + AMP + L-phenylalanyl-tRNA(Phe) <=> ATP + tRNA(Phe) + L-phenylalanine | intracellular | 6.1.1.20 | pheS or pheT | -
L-Arginine:tRNA(Arg) ligase (AMP-forming) | 2 H(+) + diphosphate(3-) + AMP + Arg-tRNA(Arg) <=> ATP + L-argininium(1+) + tRNA(Arg) | intracellular | 6.1.1.19 | NATGR_RS03340 | -
glycine:tRNA(Gly) ligase (AMP-forming) | H(+) + diphosphate(3-) + AMP + glycyl-tRNA(Gly) <=> glycine + ATP + tRNA(Gly) | intracellular | 6.1.1.14 | glyS | -
L-Aspartate:tRNA(Asp) ligase (AMP-forming) | ATP + L-aspartate(1-) + tRNA(Asp) <=> diphosphate(3-) + AMP + L-aspartyl-tRNA(Asn) | intracellular | 6.1.1.12, 6.1.1.23 | aspS | -
L-Serine:tRNA(Ser) ligase (AMP-forming) | H(+) + diphosphate(3-) + AMP + L-seryl-tRNA(Ser) <=> ATP + L-serine + tRNA(Ser) | intracellular | 6.1.1.11 | serS | -
L-serine:tRNASec ligase (AMP-forming) | H(+) + ATP + L-serine + tRNA(Sec) <=> diphosphate(3-) + AMP + L-seryl-tRNA(Sec) | intracellular | 6.1.1.11 | serS | -
L-Methionine:tRNAMet ligase (AMP-forming) | H(+) + diphosphate(3-) + AMP + Met-tRNA(Met) <=> ATP + L-methionine zwitterion + tRNA(Met) | intracellular | 6.1.1.10 | metG | -
L-Valine:tRNAVal ligase (AMP-forming) | H(+) + diphosphate(3-) + AMP + L-valyl-tRNA(Val) <=> L-valine zwitterion + ATP + tRNA(Val) | intracellular | 6.1.1.9 | NATGR_RS01130 | -
L-Alanine:tRNA(Ala) ligase (AMP-forming) | H(+) + diphosphate(3-) + AMP + Ala-tRNA(Ala) <=> ATP + L-alanine zwitterion + tRNA(Ala) | intracellular | 6.1.1.7 | alaS or NATGR_RS10645 or NATGR_RS14210 | -
L-Lysine:tRNALys ligase (AMP-forming) | H(+) + ATP + L-lysinium(1+) + MNXM95609 <=> diphosphate(3-) + AMP + L-lysyl-tRNA(Lys) | intracellular | 6.1.1.6 | lysS or lysS | -
L-Leucine:tRNA(Leu) ligase (AMP-forming) | H(+) + diphosphate(3-) + AMP + Leu-tRNA(Leu) <=> L-leucine zwitterion + ATP + tRNA(Leu) | intracellular | 6.1.1.4 | leuS | -
L-Threonine:tRNA(Thr) ligase (AMP-forming) | H(+) + diphosphate(3-) + AMP + L-threonyl-tRNA(Thr) <=> L-threonine zwitterion + ATP + tRNA(Thr) | intracellular | 6.1.1.3 | thrS | -
L-Tryptophan -tRNA(Trp) ligase (AMP-forming) | H(+) + diphosphate(3-) + AMP + L-tryptophyl-tRNA(Trp) <=> ATP + tRNA(Trp) + L-tryptophan zwitterion | intracellular | 6.1.1.2 | NATGR_RS06685 or NATGR_RS08455 | -
L-Tyrosine:tRNA(Tyr) ligase (AMP-forming) | H(+) + diphosphate(3-) + AMP + L-tyrosyl-tRNA(Tyr) <=> ATP + L-tyrosine zwitterion + tRNA(Tyr) | intracellular | 6.1.1.1 | NATGR_RS10820 | -
L-proline:tRNA(Pro) ligase (AMP-forming) | H(+) + diphosphate(3-) + AMP + L-prolyl-tRNA(Pro) <=> L-proline + ATP + tRNA(Pro) | intracellular | 6.1.1.15 | NATGR_RS04680 or proS | -

Genes: NATGR_RS12525, ileS, hisS, pheS, pheT, NATGR_RS03340, cysS, glyS, aspS, serS, metG, NATGR_RS01130, alaS, NATGR_RS10645, NATGR_RS14210, lysS, leuS, thrS, NATGR_RS06685, NATGR_RS08455, NATGR_RS10820, NATGR_RS04680, proS, gatA, gatC, gatD, gatB, gatE